One subsystem of Gut microbiome atlas model msp_0337, a genome-scale metabolic model of [Eubacterium] sp. 38 16 & CAG:146 (metagenomic species pangenome msp_0337): 8 reactions.
The model file names no subsystems; reactions are grouped by the subsystem or pathway that their identifiers have in BiGG, VMH, KEGG or MetaCyc, so a group may be only a fragment of its pathway.

reaction | equation | compartment | EC | gene rule | PMID
S-Adenosyl-L-methionine:catechol O-methyltransferase | S-Adenosyl-L-methionine + Arterenol -> S-Adenosyl-homocysteine + H+ + L-Normetanephrine | cytosol | 2.1.1.6 | - | -
S-Adenosyl-L-methionine:catechol O-methyltransferase | S-Adenosyl-L-methionine + Homoprotocatechuate <-> S-Adenosyl-homocysteine + H+ + Homovanillate | cytosol | 2.1.1.6 | - | -
S-Adenosyl-L-methionine:catechol O-methyltransferase | S-Adenosyl-L-methionine + Dihydroxymandelic acid <-> S-Adenosyl-homocysteine + H+ + Vanillylmandelic acid | cytosol | 2.1.1.6 | - | -
4-Hydroxyphenylacetate:CoA ligase (AMP-forming) | ATP + CoA + H+ + 4-Hydroxyphenylacetate -> PPi + AMP + 4-Hydroxyphenylacetyl-CoA | cytosol | 6.2.1.30, 6.2.1.- | - | -
S-Adenosyl-L-methionine:catechol O-methyltransferase | S-Adenosyl-L-methionine + L-Adrenaline -> S-Adenosyl-homocysteine + H+ + L-Metanephrine | cytosol | 2.1.1.6 | - | -
S-Adenosyl-L-methionine:catechol O-methyltransferase | S-Adenosyl-L-methionine + Dopamine -> S-Adenosyl-homocysteine + H+ + 3-Methoxytyramine | cytosol | 2.1.1.6 | - | -
3,4-Dihydroxyphenylethyleneglycol:NAD+ oxidoreductase | NADH + H+ + 3,4-Dihydroxymandelaldehyde -> NAD + 3,4-Dihydroxyphenylethyleneglycol | cytosol | 1.1.1.1 | - | -
S-Adenosyl-L-methionine:catechol O-methyltransferase | S-Adenosyl-L-methionine + 3,4-Dihydroxyphenylethyleneglycol -> S-Adenosyl-homocysteine + H+ + 3-Methoxy-4-hydroxyphenylethyleneglycol | cytosol | 2.1.1.6 | - | -

Subsystem: Tyrosine metabolism